Burkholderiales bacterium 1_1_47 (cgj-tang/MAMBO_MCMC_run): Cell Envelope Biosynthesis
Organism: Burkholderiales bacterium
51 reactions and 25 genes.
The model file names no subsystems; reactions are grouped by the subsystem or pathway that their identifiers have in BiGG, VMH, KEGG or MetaCyc, so a group may be only a fragment of its pathway.

1. 3-oxoacyl-[acyl-carrier-protein] reductase (n-C4:0), EC 1.1.1.100
   Acetoacetyl-ACP + H+ + NADPH ⇌ (3R)-3-Hydroxyacyl-[acyl-carrier protein] + NADP+  (cytosol)
   Genes: 0000000.0.peg.512

2. 3-hydroxyacyl-[acyl-carrier-protein] dehydratase (n-C4:0), EC 4.2.1.59
   (3R)-3-Hydroxyacyl-[acyl-carrier protein] → But-2-enoyl-[acyl-carrier protein] + H2O  (cytosol)
   Genes: 0000000.0.peg.1989

3. enoyl-[acyl-carrier-protein] reductase (NADH) (n-C4:0), EC 1.3.1.9
   But-2-enoyl-[acyl-carrier protein] + H+ + NADH → Butyryl-ACP (n-C4:0ACP) + NAD+  (cytosol)
   Genes: 0000000.0.peg.1291 or 0000000.0.peg.1354

4. 3-oxoacyl-[acyl-carrier-protein] synthase (n-C6:0), EC 2.3.1.41
   Butyryl-ACP (n-C4:0ACP) + H+ + Malonyl-[acyl-carrier protein] → 3-Oxohexanoyl-[acyl-carrier protein] + acyl carrier protein + CO2  (cytosol)
   Genes: 0000000.0.peg.510 and 0000000.0.peg.514

5. 3-oxoacyl-[acyl-carrier-protein] reductase (n-C6:0), EC 1.1.1.100
   3-Oxohexanoyl-[acyl-carrier protein] + H+ + NADPH ⇌ (R)-3-Hydroxyhexanoyl-[acyl-carrier protein] + NADP+  (cytosol)
   Genes: 0000000.0.peg.512

6. 3-hydroxyacyl-[acyl-carrier-protein] dehydratase (n-C6:0), EC 4.2.1.59
   (R)-3-Hydroxyhexanoyl-[acyl-carrier protein] → H2O + trans-Hex-2-enoyl-[acyl-carrier protein]  (cytosol)
   Genes: 0000000.0.peg.1989

7. enoyl-[acyl-carrier-protein] reductase (NADH) (n-C6:0), EC 1.3.1.9
   H+ + NADH + trans-Hex-2-enoyl-[acyl-carrier protein] → Hexanoyl-ACP (n-C6:0ACP) + NAD+  (cytosol)
   Genes: 0000000.0.peg.1291 or 0000000.0.peg.1354

8. 3-oxoacyl-[acyl-carrier-protein] synthase (n-C8:0), EC 2.3.1.41
   H+ + Hexanoyl-ACP (n-C6:0ACP) + Malonyl-[acyl-carrier protein] → 3-Oxooctanoyl-[acyl-carrier protein] + acyl carrier protein + CO2  (cytosol)
   Genes: 0000000.0.peg.510 and 0000000.0.peg.514

9. 3-oxoacyl-[acyl-carrier-protein] reductase (n-C8:0), EC 1.1.1.100
   3-Oxooctanoyl-[acyl-carrier protein] + H+ + NADPH ⇌ (R)-3-Hydroxyoctanoyl-[acyl-carrier protein] + NADP+  (cytosol)
   Genes: 0000000.0.peg.512

10. 3-hydroxyacyl-[acyl-carrier-protein] dehydratase (n-C8:0), EC 4.2.1.59
   (R)-3-Hydroxyoctanoyl-[acyl-carrier protein] → H2O + trans-Oct-2-enoyl-[acyl-carrier protein]  (cytosol)
   Genes: 0000000.0.peg.1989

11. enoyl-[acyl-carrier-protein] reductase (NADH) (n-C8:0), EC 1.3.1.9
   H+ + NADH + trans-Oct-2-enoyl-[acyl-carrier protein] → NAD+ + Octanoyl-ACP (n-C8:0ACP)  (cytosol)
   Genes: 0000000.0.peg.1291 or 0000000.0.peg.1354

12. 3-oxoacyl-[acyl-carrier-protein] synthase (n-C10:0), EC 2.3.1.41
   H+ + Malonyl-[acyl-carrier protein] + Octanoyl-ACP (n-C8:0ACP) → 3-Oxodecanoyl-[acyl-carrier protein] + acyl carrier protein + CO2  (cytosol)
   Genes: 0000000.0.peg.510 and 0000000.0.peg.514

13. 3-oxoacyl-[acyl-carrier-protein] reductase (n-C10:0), EC 1.1.1.100
   3-Oxodecanoyl-[acyl-carrier protein] + H+ + NADPH ⇌ (R)-3-Hydroxydecanoyl-[acyl-carrier protein] + NADP+  (cytosol)
   Genes: 0000000.0.peg.512

14. 3-hydroxyacyl-[acyl-carrier-protein] dehydratase (n-C10:0), EC 4.2.1.59
   (R)-3-Hydroxydecanoyl-[acyl-carrier protein] → H2O + trans-Dec-2-enoyl-[acyl-carrier protein]  (cytosol)
   Genes: 0000000.0.peg.1989

15. enoyl-[acyl-carrier-protein] reductase (NADH) (n-C10:0), EC 1.3.1.9
   H+ + NADH + trans-Dec-2-enoyl-[acyl-carrier protein] → Decanoyl-ACP (n-C10:0ACP) + NAD+  (cytosol)
   Genes: 0000000.0.peg.1291 or 0000000.0.peg.1354

16. 3-oxoacyl-[acyl-carrier-protein] synthase (n-C12:0), EC 2.3.1.41
   Decanoyl-ACP (n-C10:0ACP) + H+ + Malonyl-[acyl-carrier protein] → 3-Oxododecanoyl-[acyl-carrier protein] + acyl carrier protein + CO2  (cytosol)
   Genes: 0000000.0.peg.510 and 0000000.0.peg.514

17. 3-oxoacyl-[acyl-carrier-protein] reductase (n-C12:0), EC 1.1.1.100
   3-Oxododecanoyl-[acyl-carrier protein] + H+ + NADPH ⇌ (R)-3-Hydroxydodecanoyl-[acyl-carrier protein] + NADP+  (cytosol)
   Genes: 0000000.0.peg.512

18. 3-hydroxyacyl-[acyl-carrier-protein] dehydratase (n-C12:0), EC 4.2.1.59
   (R)-3-Hydroxydodecanoyl-[acyl-carrier protein] → H2O + trans-Dodec-2-enoyl-[acyl-carrier protein]  (cytosol)
   Genes: 0000000.0.peg.1989

19. enoyl-[acyl-carrier-protein] reductase (NADH) (n-C12:0), EC 1.3.1.9
   H+ + NADH + trans-Dodec-2-enoyl-[acyl-carrier protein] → Dodecanoyl-ACP (n-C12:0ACP) + NAD+  (cytosol)
   Genes: 0000000.0.peg.1291 or 0000000.0.peg.1354

20. 3-oxoacyl-[acyl-carrier-protein] synthase (n-C14:0), EC 2.3.1.41
   Dodecanoyl-ACP (n-C12:0ACP) + H+ + Malonyl-[acyl-carrier protein] → 3-Oxotetradecanoyl-[acyl-carrier protein] + acyl carrier protein + CO2  (cytosol)
   Genes: 0000000.0.peg.510 and 0000000.0.peg.514

21. 3-oxoacyl-[acyl-carrier-protein] reductase (n-C14:0), EC 1.1.1.100
   3-Oxotetradecanoyl-[acyl-carrier protein] + H+ + NADPH ⇌ (R)-3-Hydroxytetradecanoyl-[acyl-carrier protein] + NADP+  (cytosol)
   Genes: 0000000.0.peg.512

22. 3-hydroxyacyl-[acyl-carrier-protein] dehydratase (n-C14:0), EC 4.2.1.59
   (R)-3-Hydroxytetradecanoyl-[acyl-carrier protein] → H2O + trans-Tetradec-2-enoyl-[acyl-carrier protein]  (cytosol)
   Genes: 0000000.0.peg.1989

23. enoyl-[acyl-carrier-protein] reductase (NADH) (n-C14:0), EC 1.3.1.9
   H+ + NADH + trans-Tetradec-2-enoyl-[acyl-carrier protein] → Myristoyl-ACP (n-C14:0ACP) + NAD+  (cytosol)
   Genes: 0000000.0.peg.1291 or 0000000.0.peg.1354

24. 3-oxoacyl-[acyl-carrier-protein] synthase (n-C16:0), EC 2.3.1.41
   H+ + Malonyl-[acyl-carrier protein] + Myristoyl-ACP (n-C14:0ACP) → 3-Oxohexadecanoyl-[acyl-carrier protein] + acyl carrier protein + CO2  (cytosol)
   Genes: 0000000.0.peg.510 and 0000000.0.peg.514

25. 3-oxoacyl-[acyl-carrier-protein] reductase (n-C16:0), EC 1.1.1.100
   3-Oxohexadecanoyl-[acyl-carrier protein] + H+ + NADPH ⇌ R-3-hydroxypalmitoyl-[acyl-carrier protein] + NADP+  (cytosol)
   Genes: 0000000.0.peg.512

26. 3-hydroxyacyl-[acyl-carrier-protein] dehydratase (n-C16:0), EC 4.2.1.59
   R-3-hydroxypalmitoyl-[acyl-carrier protein] → H2O + trans-Hexadec-2-enoyl-[acyl-carrier protein]  (cytosol)
   Genes: 0000000.0.peg.1989

27. enoyl-[acyl-carrier-protein] reductase (NADH) (n-C16:0), EC 1.3.1.9
   H+ + NADH + trans-Hexadec-2-enoyl-[acyl-carrier protein] → NAD+ + Palmitoyl-ACP (n-C16:0ACP)  (cytosol)
   Genes: 0000000.0.peg.1291 or 0000000.0.peg.1354

28. 3-oxoacyl-[acyl-carrier-protein] synthase (n-C18:0), EC 2.3.1.41
   H+ + Malonyl-[acyl-carrier protein] + Palmitoyl-ACP (n-C16:0ACP) → 3-Oxooctadecanoyl-[acyl-carrier protein] + acyl carrier protein + CO2  (cytosol)
   Genes: 0000000.0.peg.510 and 0000000.0.peg.514

29. 3-oxoacyl-[acyl-carrier-protein] reductase (n-C18:0), EC 1.1.1.100
   3-Oxooctadecanoyl-[acyl-carrier protein] + H+ + NADPH ⇌ (R)-3-Hydroxyoctadecanoyl-[acyl-carrier protein] + NADP+  (cytosol)
   Genes: 0000000.0.peg.512

30. 3-hydroxyacyl-[acyl-carrier-protein] dehydratase (n-C18:0), EC 4.2.1.59
   (R)-3-Hydroxyoctadecanoyl-[acyl-carrier protein] → H2O + trans-octadec-2-enoyl-[acyl-carrier protein]  (cytosol)
   Genes: 0000000.0.peg.1989

31. enoyl-[acyl-carrier-protein] reductase (NADH) (n-C18:0), EC 1.3.1.9
   H+ + NADH + trans-octadec-2-enoyl-[acyl-carrier protein] → NAD+ + Octadecanoyl-ACP (n-C18:0ACP)  (cytosol)
   Genes: 0000000.0.peg.1291 or 0000000.0.peg.1354

32. acyl-[acyl-carrier-protein] synthetase  (n-C12:0), EC 6.2.1.20
   acyl carrier protein + ATP + laurate → AMP + Dodecanoyl-ACP (n-C12:0ACP) + Diphosphate  (cytosol)

33. glucosamine-1-phosphate N-acetyltransferase, EC 2.3.1.157
   Acetyl-CoA + D-Glucosamine 1-phosphate → N-Acetyl-D-glucosamine 1-phosphate + CoA + H+  (cytosol)
   Genes: 469610.4.peg.294

34. UDP-N-acetylglucosamine diphosphorylase, EC 2.7.7.23
   N-Acetyl-D-glucosamine 1-phosphate + H+ + UTP → Diphosphate + UDP-N-acetyl-alpha-D-glucosamine(2-)  (cytosol)
   Genes: 469610.4.peg.294

35. UDP-N-acetylglucosamine-N-acetylmuramyl-(pentapeptide)pyrophosphoryl-undecaprenol N-acetylglucosamine transferase, EC 2.4.1.227
   UDP-N-acetyl-alpha-D-glucosamine(2-) + Undecaprenyl-diphospho-N-acetylmuramoyl-L-alanyl-D-glutamyl-meso-2,6-diaminopimeloyl-D-alanyl-D-alanine → H+ + Undecaprenyl-diphospho-N-acetylmuramoyl-(N-acetylglucosamine)-L-ala-D-glu-meso-2,6-diaminopimeloyl-D-ala-D-ala + UDP  (cytosol)
   Genes: 0000000.0.peg.2166

36. glucose-1-phosphate thymidylyltransferase, EC 2.7.7.24
   dTTP + D-Glucose 1-phosphate + H+ → dTDP-glucose(2-) + Diphosphate  (cytosol)
   Genes: 0000000.0.peg.697

37. dTDPglucose 4,6-dehydratase, EC 4.2.1.46
   dTDP-glucose(2-) → dTDP-4-dehydro-6-deoxy-alpha-D-glucose(2-) + H2O  (cytosol)
   Genes: 0000000.0.peg.698

38. dTDP-4-dehydrorhamnose 3,5-epimerase, EC 5.1.3.13
   dTDP-4-dehydro-6-deoxy-alpha-D-glucose(2-) → dTDP-4-dehydro-6-deoxy-L-mannose(2-)  (cytosol)
   Genes: 0000000.0.peg.696

39. glutamine-fructose-6-phosphate transaminase, EC 2.6.1.16
   D-Fructose 6-phosphate + L-glutamine → D-Glucosamine 6-phosphate + L-glutamate(1-)  (cytosol)
   Genes: 469610.4.peg.295

40. phosphoglucosamine mutase, EC 5.4.2.10
   D-Glucosamine 1-phosphate ⇌ D-Glucosamine 6-phosphate  (cytosol)
   Genes: 469610.4.peg.103 or 469610.4.peg.999

41. glutamate racemase, EC 5.1.1.3
   D-Glutamate ⇌ L-glutamate(1-)  (cytosol)
   Genes: 469610.4.peg.1266

42. GDP-D-mannose dehydratase, EC 4.2.1.47
   GDP-alpha-D-mannose(2-) → GDP-4-dehydro-6-deoxy-alpha-D-mannose(2-) + H2O  (cytosol)
   Genes: 0000000.0.peg.831

43. myo-inositol 1-phosphatase, EC 3.1.3.25
   H2O + 1D-myo-inositol 1-phosphate(2-) → myo-inositol + phosphate  (cytosol)
   Genes: 0000000.0.peg.1748

44. UDP-N-acetylenolpyruvoylglucosamine reductase, EC 1.1.1.158
   H+ + NADPH + UDP-N-acetyl-3-O-(1-carboxyvinyl)-D-glucosamine → NADP+ + UDP-N-acetylmuramate  (cytosol)
   Genes: 0000000.0.peg.609

45. UDP-N-acetylmuramoyl-L-alanine synthetase, EC 6.3.2.8
   L-alanine + ATP + UDP-N-acetylmuramate → ADP + H+ + phosphate + UDP-N-acetylmuramoyl-L-alanine  (cytosol)
   Genes: 0000000.0.peg.2165

46. UDP-N-acetylmuramoyl-L-alanyl-D-glutamate synthetase, EC 6.3.2.9
   ATP + D-Glutamate + UDP-N-acetylmuramoyl-L-alanine → ADP + H+ + phosphate + UDP-N-acetylmuramoyl-L-alanyl-D-glutamate  (cytosol)
   Genes: 0000000.0.peg.2168

47. UDP-N-acetylmuramoyl-L-alanyl-D-glutamyl-meso-2,6-diaminopimelate synthetase, EC 6.3.2.13
   meso-2,6-Diaminoheptanedioate + ATP + UDP-N-acetylmuramoyl-L-alanyl-D-glutamate → ADP + H+ + phosphate + UDP-N-acetylmuramoyl-L-alanyl-D-gamma-glutamyl-meso-2,6-diaminopimelate  (cytosol)
   Genes: 0000000.0.peg.2171

48. UDP-N-acetylmuramoyl-L-alanyl-D-glutamyl-meso-2,6-diaminopimeloyl-D-alanyl-D-alanine synthetase, EC 6.3.2.15
   D-Alanyl-D-alanine + ATP + UDP-N-acetylmuramoyl-L-alanyl-D-gamma-glutamyl-meso-2,6-diaminopimelate → ADP + H+ + phosphate + UDP-N-acetylmuramoyl-L-alanyl-D-glutamyl-meso-2,6-diaminopimeloyl-D-alanyl-D-alanine  (cytosol)
   Genes: 0000000.0.peg.2170

49. phospho-N-acetylmuramoyl-pentapeptide-transferase (meso-2,6-diaminopimelate), EC 2.7.8.13
   Undecaprenyl phosphate + UDP-N-acetylmuramoyl-L-alanyl-D-glutamyl-meso-2,6-diaminopimeloyl-D-alanyl-D-alanine → Undecaprenyl-diphospho-N-acetylmuramoyl-L-alanyl-D-glutamyl-meso-2,6-diaminopimeloyl-D-alanyl-D-alanine + UMP  (cytosol)
   Genes: 0000000.0.peg.2169

50. undecaprenyl-diphosphatase, EC 3.6.1.27
   H2O + Undecaprenyl diphosphate → H+ + phosphate + Undecaprenyl phosphate  (cytosol)
   Genes: 0000000.0.peg.1068

51. UDPgalactopyranose mutase, EC 5.4.99.9
   UDP-D-galactose(2-) → UDP-D-galacto-1,4-furanose  (cytosol)
   Genes: 0000000.0.peg.841